Pathway: Degradation of aromatic compounds - Streptococcus agalactiae CNCTC 10/84
KEGG pathway sagn01220
Organism: Streptococcus agalactiae CNCTC 10/84 (Prokaryotes > Bacteria > Bacilli > Streptococcus)
The steps and any description are KEGG's general ones. This genome's genes are matched to them by orthology.
Class: Pathway map

Reactions:
Catechol => 2-Hydroxymuconate semialdehyde. Catechol + Oxygen <=> 2-Hydroxymuconate semialdehyde (R00816, EC 1.13.11.2). Catalysed by catechol 2,3-dioxygenase: W903_1984.
2-Hydroxymuconate <=> gamma-Oxalocrotonate (R03966, EC 5.3.2.6). Catalysed by 4-oxalocrotonate tautomerase: W903_1164.
Acetaldehyde => Acetyl-CoA. Acetaldehyde + CoA + NAD+ <=> Acetyl-CoA + NADH + H+ (R00228, EC 1.2.1.10). Catalysed by acetaldehyde dehydrogenase / alcohol dehydrogenase: W903_0089.
4-Methylcatechol => 2-Hydroxy-5-methyl-cis,cis-muconic semialdehyde. 4-Methylcatechol + Oxygen <=> 2-Hydroxy-5-methyl-cis,cis-muconic semialdehyde (R05295, EC 1.13.11.2). Catalysed by catechol 2,3-dioxygenase: W903_1984.
2-Hydroxy-5-methyl-cis,cis-muconate <=> 2-Oxo-5-methyl-cis-muconate (R05389, EC 5.3.2.6). Catalysed by 4-oxalocrotonate tautomerase: W903_1164.
2-Carboxy-2,5-dihydro-5-oxofuran-2-acetate => 2-Oxo-2,3-dihydrofuran-5-acetate. 2-Carboxy-2,5-dihydro-5-oxofuran-2-acetate <=> 2-Oxo-2,3-dihydrofuran-5-acetate + CO2 (R03470, EC 4.1.1.44). Catalysed by 4-carboxymuconolactone decarboxylase: W903_0528.
2,3-Dihydroxytoluene => 2-Hydroxy-6-keto-2,4-heptadienoate. 2,3-Dihydroxytoluene + Oxygen <=> 2-Hydroxy-6-keto-2,4-heptadienoate (R04089, EC 1.13.11.2). Catalysed by catechol 2,3-dioxygenase: W903_1984.
3-Vinylcatechol => 2-Hydroxy-6-oxoocta-2,4,7-trienoate. 3-Vinylcatechol + Oxygen <=> 2-Hydroxy-6-oxoocta-2,4,7-trienoate (R05404, EC 1.13.11.2). Catalysed by catechol 2,3-dioxygenase: W903_1984.
1-Hydroxymethylnaphthalene => 1-Naphthaldehyde. 1-Hydroxymethylnaphthalene + NAD+ <=> 1-Naphthaldehyde + NADH + H+ (R06917, EC 1.1.1.1). Catalysed by acetaldehyde dehydrogenase / alcohol dehydrogenase: W903_0089; alcohol dehydrogenase, propanol-preferring: W903_0090.
(2-Naphthyl)methanol => 2-Naphthaldehyde. (2-Naphthyl)methanol + NAD+ <=> 2-Naphthaldehyde + NADH + H+ (R06927, EC 1.1.1.1). Catalysed by acetaldehyde dehydrogenase / alcohol dehydrogenase: W903_0089; alcohol dehydrogenase, propanol-preferring: W903_0090.
